Phenylalanine, tyrosine and tryptophan biosynthesis in an organism or community that the file does not name
Subsystem of SRR9220391.asm1 (Gibbons-Lab/2021_microbiome_course_data), a genome-scale metabolic model of an organism or community that the file does not name. It holds 8 reactions and 9 genes.
The model file names no subsystems; reactions are grouped by the subsystem or pathway that their identifiers have in BiGG, VMH, KEGG or MetaCyc, so a group may be only a fragment of its pathway.

1. Anthranilate synthase 2 (ANS2), EC 4.1.3.27
   Chorismate + Ammonium → Anthranilate + H2O + H+ + Pyruvate  (cytosol)
   Genes: k141_187_23 or k141_41_10 or (k141_187_23 and k141_213_89) or (k141_187_23 and k141_41_10) or (k141_41_10 and k141_41_11)

2. Prephenate transaminase (AROAT)
   L-Glutamate + H+ + Prephenate ⇌ L-Arogenate + 2-Oxoglutarate  (cytosol)
   Genes: k141_181_85

3. L-Arogenate hydro-lyase (AROH), EC 4.2.1.51, 4.2.1.91
   L-Arogenate → CO2 + H2O + L-Phenylalanine  (cytosol)
   Genes: k141_16_6

4. Phenylalanine racemase (PHER)
   L-Phenylalanine ⇌ D-phenylalanine + 2 H+  (cytosol)

5. Quinate dehydrogenase  pyrroloquinoline quinone (QUIDH), EC 1.1.5.8, 1.1.99.25
   Pyrroloquinoline-quinone + Quinate ⇌ 3-Dehydroquinate + Reduced pyrroloquinoline-quinone  (cytosol)
   Genes: k141_51_17

6. Quinate dehydrogenase  NADP (QUIDHy)
   NADP+ + Quinate ⇌ 3-Dehydroquinate + H+ + NADPH  (cytosol)
   Genes: k141_57_3

7. QSDH
   Pyrroloquinoline-quinone + Shikimate ⇌ 3-Dehydroshikimate + Reduced pyrroloquinoline-quinone  (cytosol)
   Genes: k141_51_17

8. SKDH_1
   3-Dehydroshikimate + H+ + NADH → NAD+ + Shikimate  (cytosol)
   Genes: k141_61_24